Transport reactions in Homo sapiens (part 9 of 19)
Subsystem of blankName (QuantitativeBiology/ai-hackathon-humangem), a genome-scale metabolic model of Homo sapiens. It holds 4157 reactions and 563 genes.

- 5beta-cholestane-3alpha,7alpha,26-triol [cytosol] → 5beta-cholestane-3alpha,7alpha,26-triol [mitochondria]. MAR01774, no gene assigned. PMID 12543708.
- chenodiol [cytosol] ⇌ chenodiol [endoplasmic reticulum]. MAR01854, no gene assigned. PMID 15975683.
- 2 ATP [peroxisome] + 2 H2O [peroxisome] + taurocholate [peroxisome] → 2 ADP [peroxisome] + 2 H+ [peroxisome] + 2 Pi [peroxisome] + taurocholate [extracellular]. MAR01857, no gene assigned. PMID 12663868, 14716480, 15209530, 15297262, 1599411, 17416343, 9068608.
- Na+ [extracellular] + taurocholate [extracellular] → Na+ [cytosol] + taurocholate [cytosol]. MAR01855, encoded by SLC10A1. PMID 6469982.
- ATP [cytosol] + H2O [cytosol] + taurocholate [extracellular] → ADP [cytosol] + H+ [cytosol] + Pi [cytosol] + taurocholate [cytosol]. Bile Acid Transport by ABCa8, encoded by ABCA8.
- 2 ATP [peroxisome] + 2 H2O [peroxisome] + taurochenodeoxycholate [peroxisome] → 2 ADP [peroxisome] + 2 H+ [peroxisome] + 2 Pi [peroxisome] + taurochenodeoxycholate [extracellular]. MAR01861, no gene assigned. PMID 15297262, 17416343.
- taurochenodeoxycholate [extracellular] ⇌ taurochenodeoxycholate [cytosol]. Bile Acid Intracellular Transport (EC 4.2.1.17), no gene assigned.
- taurochenodeoxycholate [peroxisome] ⇌ taurochenodeoxycholate [cytosol]. Bile Acid Intracellular Transport, no gene assigned.
- NADH [mitochondria] + NADP+ [mitochondria] + H+ [inner mitochondria] → H+ [mitochondria] + NAD+ [mitochondria] + NADPH [mitochondria]. NADPH:NAD+ oxidoreductase (EC 1.6.1.1, 1.6.1.2), encoded by NNT. PMID 10216162, 12223207.
- H+ [cytosol] + quinidine [extracellular] → H+ [extracellular] + quinidine [cytosol]. MAR09585, encoded by SLC67A1.
- Mg2+ [extracellular] → Mg2+ [cytosol]. MAR09586, encoded by SLC41A1 or SLC41A2.
- Cu2+ [extracellular] → Cu2+ [cytosol]. MAR09587, encoded by SLC31A1.
- 1-acylglycerol-chylomicron pool [extracellular] → 1-acylglycerol-chylomicron pool [cytosol]. MAR00004, no gene assigned.
- NEFA blood pool in → 0.0048 (10Z)-heptadecenoic acid + 0.0016 (11Z,14Z)-eicosadienoic acid + 0.0016 (11Z,14Z,17Z)-eicosatrienoic acid + 0.0001 (13Z)-eicosenoic acid + 0.0001 (13Z)-octadecenoic acid + 0.0001 (13Z,16Z)-docosadienoic acid + 0.0001 (4Z,7Z,10Z,13Z,16Z)-DPA + 0.0001 (6Z,9Z)-octadecadienoic acid + 0.0001 (6Z,9Z,12Z,15Z,18Z)-TPA + 0.0001 (6Z,9Z,12Z,15Z,18Z,21Z)-THA + 0.0001 (7Z)-octadecenoic acid + 0.0001 (7Z)-tetradecenoic acid + 0.0001 (9E)-tetradecenoic acid + 0.0001 (9Z,12Z,15Z,18Z)-TTA + 0.0001 (9Z,12Z,15Z,18Z,21Z)-TPA + 0.0001 10,13,16,19-docosatetraenoic acid + 0.0001 10,13,16-docosatriynoic acid + 0.0001 12,15,18,21-tetracosatetraenoic acid + 0.0001 13,16,19-docosatrienoic acid + 0.0001 7-palmitoleic acid + 0.0001 8,11-eicosadienoic acid + 0.0001 9-eicosenoic acid + 0.0001 9-heptadecylenic acid + 0.0017 adrenic acid + 0.0137 arachidonate + 0.0007 behenic acid + 0.0005 cerotic acid + 0.0001 cis-cetoleic acid + 0.0002 cis-erucic acid + 0.0001 cis-gondoic acid + 0.0001 cis-vaccenic acid + 0.0046 DHA + 0.0025 dihomo-gamma-linolenate + 0.0019 DPA + 0.0011 eicosanoate + 0.0001 elaidate + 0.002 EPA + 0.0048 gamma-linolenate + 0.0001 heneicosanoic acid + 0.0034 lauric acid + 0.0012 lignocerate + 0.071 linoleate + 0.0005 linolenate + 0.0056 margaric acid + 0.0005 mead acid + 0.0283 myristic acid + 0.0003 nervonic acid + 0.0001 nonadecylic acid + 0.3746 oleate + 0.0001 omega-3-arachidonic acid + 0.2949 palmitate + 0.0686 palmitolate + 0.003 pentadecylic acid + 0.0001 physeteric acid + 0.1031 stearate + 0.0001 stearidonic acid + 0.0002 tricosanoic acid + 0.0001 tridecylic acid + 0.0001 ximenic acid in the extracellular. MAR00015, no gene assigned.
- (10Z)-heptadecenoic acid [extracellular] → (10Z)-heptadecenoic acid [cytosol]. MAR00240, encoded by SLC27A6 or FABP3 or SLC27A1 or CD36 or SLC27A3 or FABP2 or FABP1 or FABP7 or FABP5 or SLC27A4 or FABP6 or FABP4 or FABP12 or FABP9.
- (10Z)-heptadecenoic acid [cytosol] + ATP [cytosol] + H2O [cytosol] → (10Z)-heptadecenoic acid [extracellular] + ADP [cytosol] + H+ [cytosol] + Pi [cytosol]. MAR00243, encoded by ABCA1.
- (11Z,14Z)-eicosadienoic acid [extracellular] → (11Z,14Z)-eicosadienoic acid [cytosol]. MAR00428, encoded by SLC27A6 or FABP3 or SLC27A1 or CD36 or SLC27A3 or FABP2 or FABP1 or FABP7 or FABP5 or SLC27A4 or FABP6 or FABP4 or FABP12 or FABP9.
- (11Z,14Z)-eicosadienoic acid [cytosol] + ATP [cytosol] + H2O [cytosol] → (11Z,14Z)-eicosadienoic acid [extracellular] + ADP [cytosol] + H+ [cytosol] + Pi [cytosol]. MAR00431, encoded by ABCA1.
- (11Z,14Z,17Z)-eicosatrienoic acid [extracellular] → (11Z,14Z,17Z)-eicosatrienoic acid [cytosol]. MAR00380, encoded by SLC27A6 or FABP3 or SLC27A1 or CD36 or SLC27A3 or FABP2 or FABP1 or FABP7 or FABP5 or SLC27A4 or FABP6 or FABP4 or FABP12 or FABP9.
- (11Z,14Z,17Z)-eicosatrienoic acid [cytosol] + ATP [cytosol] + H2O [cytosol] → (11Z,14Z,17Z)-eicosatrienoic acid [extracellular] + ADP [cytosol] + H+ [cytosol] + Pi [cytosol]. MAR00383, encoded by ABCA1.
- (13Z)-eicosenoic acid [extracellular] → (13Z)-eicosenoic acid [cytosol]. MAR00288, encoded by SLC27A6 or FABP3 or SLC27A1 or CD36 or SLC27A3 or FABP2 or FABP1 or FABP7 or FABP5 or SLC27A4 or FABP6 or FABP4 or FABP12 or FABP9.
- (13Z)-eicosenoic acid [cytosol] + ATP [cytosol] + H2O [cytosol] → (13Z)-eicosenoic acid [extracellular] + ADP [cytosol] + H+ [cytosol] + Pi [cytosol]. MAR00291, encoded by ABCA1.
- (13Z)-octadecenoic acid [extracellular] → (13Z)-octadecenoic acid [cytosol]. MAR00254, encoded by SLC27A6 or FABP3 or SLC27A1 or CD36 or SLC27A3 or FABP2 or FABP1 or FABP7 or FABP5 or SLC27A4 or FABP6 or FABP4 or FABP12 or FABP9.
- (13Z)-octadecenoic acid [cytosol] + ATP [cytosol] + H2O [cytosol] → (13Z)-octadecenoic acid [extracellular] + ADP [cytosol] + H+ [cytosol] + Pi [cytosol]. MAR00257, encoded by ABCA1.
- (13Z,16Z)-docosadienoic acid [extracellular] → (13Z,16Z)-docosadienoic acid [cytosol]. MAR00432, encoded by SLC27A6 or FABP3 or SLC27A1 or CD36 or SLC27A3 or FABP2 or FABP1 or FABP7 or FABP5 or SLC27A4 or FABP6 or FABP4 or FABP12 or FABP9.
- (13Z,16Z)-docosadienoic acid [cytosol] + ATP [cytosol] + H2O [cytosol] → (13Z,16Z)-docosadienoic acid [extracellular] + ADP [cytosol] + H+ [cytosol] + Pi [cytosol]. MAR00435, encoded by ABCA1.
- (4Z,7Z,10Z,13Z,16Z)-DPA [extracellular] → (4Z,7Z,10Z,13Z,16Z)-DPA [cytosol]. MAR00424, encoded by SLC27A6 or FABP3 or SLC27A1 or CD36 or SLC27A3 or FABP2 or FABP1 or FABP7 or FABP5 or SLC27A4 or FABP6 or FABP4 or FABP12 or FABP9.
- (4Z,7Z,10Z,13Z,16Z)-DPA [cytosol] + ATP [cytosol] + H2O [cytosol] → (4Z,7Z,10Z,13Z,16Z)-DPA [extracellular] + ADP [cytosol] + H+ [cytosol] + Pi [cytosol]. MAR00427, encoded by ABCA1.
- (6Z,9Z)-octadecadienoic acid [extracellular] → (6Z,9Z)-octadecadienoic acid [cytosol]. MAR00274, encoded by SLC27A6 or FABP3 or SLC27A1 or CD36 or SLC27A3 or FABP2 or FABP1 or FABP7 or FABP5 or SLC27A4 or FABP6 or FABP4 or FABP12 or FABP9.
- (6Z,9Z)-octadecadienoic acid [cytosol] + ATP [cytosol] + H2O [cytosol] → (6Z,9Z)-octadecadienoic acid [extracellular] + ADP [cytosol] + H+ [cytosol] + Pi [cytosol]. MAR00277, encoded by ABCA1.
- (6Z,9Z,12Z,15Z,18Z)-TPA [extracellular] → (6Z,9Z,12Z,15Z,18Z)-TPA [cytosol]. MAR00420, encoded by SLC27A6 or FABP3 or SLC27A1 or CD36 or SLC27A3 or FABP2 or FABP1 or FABP7 or FABP5 or SLC27A4 or FABP6 or FABP4 or FABP12 or FABP9.
- (6Z,9Z,12Z,15Z,18Z)-TPA [cytosol] + ATP [cytosol] + H2O [cytosol] → (6Z,9Z,12Z,15Z,18Z)-TPA [extracellular] + ADP [cytosol] + H+ [cytosol] + Pi [cytosol]. MAR00423, encoded by ABCA1.
- (6Z,9Z,12Z,15Z,18Z,21Z)-THA [extracellular] → (6Z,9Z,12Z,15Z,18Z,21Z)-THA [cytosol]. MAR00372, encoded by SLC27A6 or FABP3 or SLC27A1 or CD36 or SLC27A3 or FABP2 or FABP1 or FABP7 or FABP5 or SLC27A4 or FABP6 or FABP4 or FABP12 or FABP9.
- (6Z,9Z,12Z,15Z,18Z,21Z)-THA [cytosol] + ATP [cytosol] + H2O [cytosol] → (6Z,9Z,12Z,15Z,18Z,21Z)-THA [extracellular] + ADP [cytosol] + H+ [cytosol] + Pi [cytosol]. MAR00375, encoded by ABCA1.
- (7Z)-octadecenoic acid [extracellular] → (7Z)-octadecenoic acid [cytosol]. MAR00270, encoded by SLC27A6 or FABP3 or SLC27A1 or CD36 or SLC27A3 or FABP2 or FABP1 or FABP7 or FABP5 or SLC27A4 or FABP6 or FABP4 or FABP12 or FABP9.
- (7Z)-octadecenoic acid [cytosol] + ATP [cytosol] + H2O [cytosol] → (7Z)-octadecenoic acid [extracellular] + ADP [cytosol] + H+ [cytosol] + Pi [cytosol]. MAR00273, encoded by ABCA1.
- (7Z)-tetradecenoic acid [extracellular] → (7Z)-tetradecenoic acid [cytosol]. MAR00203, encoded by SLC27A6 or FABP3 or SLC27A1 or CD36 or SLC27A3 or FABP2 or FABP1 or FABP7 or FABP5 or SLC27A4 or FABP6 or FABP4 or FABP12 or FABP9.
- (7Z)-tetradecenoic acid [cytosol] + ATP [cytosol] + H2O [cytosol] → (7Z)-tetradecenoic acid [extracellular] + ADP [cytosol] + H+ [cytosol] + Pi [cytosol]. MAR00207, encoded by ABCA1.
- (9E)-tetradecenoic acid [extracellular] → (9E)-tetradecenoic acid [cytosol]. MAR00199, encoded by SLC27A6 or FABP3 or SLC27A1 or CD36 or SLC27A3 or FABP2 or FABP1 or FABP7 or FABP5 or SLC27A4 or FABP6 or FABP4 or FABP12 or FABP9.
- (9E)-tetradecenoic acid [cytosol] + ATP [cytosol] + H2O [cytosol] → (9E)-tetradecenoic acid [extracellular] + ADP [cytosol] + H+ [cytosol] + Pi [cytosol]. MAR00202, encoded by ABCA1.
- (9Z,12Z,15Z,18Z)-TTA [extracellular] → (9Z,12Z,15Z,18Z)-TTA [cytosol]. MAR00416, encoded by SLC27A6 or FABP3 or SLC27A1 or CD36 or SLC27A3 or FABP2 or FABP1 or FABP7 or FABP5 or SLC27A4 or FABP6 or FABP4 or FABP12 or FABP9.
- (9Z,12Z,15Z,18Z)-TTA [cytosol] + ATP [cytosol] + H2O [cytosol] → (9Z,12Z,15Z,18Z)-TTA [extracellular] + ADP [cytosol] + H+ [cytosol] + Pi [cytosol]. MAR00419, encoded by ABCA1.
- (9Z,12Z,15Z,18Z,21Z)-TPA [extracellular] → (9Z,12Z,15Z,18Z,21Z)-TPA [cytosol]. MAR00368, encoded by SLC27A6 or FABP3 or SLC27A1 or CD36 or SLC27A3 or FABP2 or FABP1 or FABP7 or FABP5 or SLC27A4 or FABP6 or FABP4 or FABP12 or FABP9.
- (9Z,12Z,15Z,18Z,21Z)-TPA [cytosol] + ATP [cytosol] + H2O [cytosol] → (9Z,12Z,15Z,18Z,21Z)-TPA [extracellular] + ADP [cytosol] + H+ [cytosol] + Pi [cytosol]. MAR00371, encoded by ABCA1.
- 10,13,16,19-docosatetraenoic acid [extracellular] → 10,13,16,19-docosatetraenoic acid [cytosol]. MAR00388, encoded by SLC27A6 or FABP3 or SLC27A1 or CD36 or SLC27A3 or FABP2 or FABP1 or FABP7 or FABP5 or SLC27A4 or FABP6 or FABP4 or FABP12 or FABP9.
- 10,13,16,19-docosatetraenoic acid [cytosol] + ATP [cytosol] + H2O [cytosol] → 10,13,16,19-docosatetraenoic acid [extracellular] + ADP [cytosol] + H+ [cytosol] + Pi [cytosol]. MAR00391, encoded by ABCA1.
- 10,13,16-docosatriynoic acid [extracellular] → 10,13,16-docosatriynoic acid [cytosol]. MAR00436, encoded by SLC27A6 or FABP3 or SLC27A1 or CD36 or SLC27A3 or FABP2 or FABP1 or FABP7 or FABP5 or SLC27A4 or FABP6 or FABP4 or FABP12 or FABP9.
- 10,13,16-docosatriynoic acid [cytosol] + ATP [cytosol] + H2O [cytosol] → 10,13,16-docosatriynoic acid [extracellular] + ADP [cytosol] + H+ [cytosol] + Pi [cytosol]. MAR00439, encoded by ABCA1.
- 12,15,18,21-tetracosatetraenoic acid [extracellular] → 12,15,18,21-tetracosatetraenoic acid [cytosol]. MAR00392, encoded by SLC27A6 or FABP3 or SLC27A1 or CD36 or SLC27A3 or FABP2 or FABP1 or FABP7 or FABP5 or SLC27A4 or FABP6 or FABP4 or FABP12 or FABP9.
- 12,15,18,21-tetracosatetraenoic acid [cytosol] + ATP [cytosol] + H2O [cytosol] → 12,15,18,21-tetracosatetraenoic acid [extracellular] + ADP [cytosol] + H+ [cytosol] + Pi [cytosol]. MAR00395, encoded by ABCA1.
- 13,16,19-docosatrienoic acid [extracellular] → 13,16,19-docosatrienoic acid [cytosol]. MAR00384, encoded by SLC27A6 or FABP3 or SLC27A1 or CD36 or SLC27A3 or FABP2 or FABP1 or FABP7 or FABP5 or SLC27A4 or FABP6 or FABP4 or FABP12 or FABP9.
- 13,16,19-docosatrienoic acid [cytosol] + ATP [cytosol] + H2O [cytosol] → 13,16,19-docosatrienoic acid [extracellular] + ADP [cytosol] + H+ [cytosol] + Pi [cytosol]. MAR00387, encoded by ABCA1.
- 7-palmitoleic acid [extracellular] → 7-palmitoleic acid [cytosol]. MAR00232, encoded by SLC27A6 or FABP3 or SLC27A1 or CD36 or SLC27A3 or FABP2 or FABP1 or FABP7 or FABP5 or SLC27A4 or FABP6 or FABP4 or FABP12 or FABP9.
- 7-palmitoleic acid [cytosol] + ATP [cytosol] + H2O [cytosol] → 7-palmitoleic acid [extracellular] + ADP [cytosol] + H+ [cytosol] + Pi [cytosol]. MAR00235, encoded by ABCA1.
- 8,11-eicosadienoic acid [extracellular] → 8,11-eicosadienoic acid [cytosol]. MAR00300, encoded by SLC27A6 or FABP3 or SLC27A1 or CD36 or SLC27A3 or FABP2 or FABP1 or FABP7 or FABP5 or SLC27A4 or FABP6 or FABP4 or FABP12 or FABP9.
- 8,11-eicosadienoic acid [cytosol] + ATP [cytosol] + H2O [cytosol] → 8,11-eicosadienoic acid [extracellular] + ADP [cytosol] + H+ [cytosol] + Pi [cytosol]. MAR00303, encoded by ABCA1.
- 9-eicosenoic acid [extracellular] → 9-eicosenoic acid [cytosol]. MAR00296, encoded by SLC27A6 or FABP3 or SLC27A1 or CD36 or SLC27A3 or FABP2 or FABP1 or FABP7 or FABP5 or SLC27A4 or FABP6 or FABP4 or FABP12 or FABP9.
- 9-eicosenoic acid [cytosol] + ATP [cytosol] + H2O [cytosol] → 9-eicosenoic acid [extracellular] + ADP [cytosol] + H+ [cytosol] + Pi [cytosol]. MAR00299, encoded by ABCA1.
- 9-heptadecylenic acid [extracellular] → 9-heptadecylenic acid [cytosol]. MAR00244, encoded by SLC27A6 or FABP3 or SLC27A1 or CD36 or SLC27A3 or FABP2 or FABP1 or FABP7 or FABP5 or SLC27A4 or FABP6 or FABP4 or FABP12 or FABP9.
- 9-heptadecylenic acid [cytosol] + ATP [cytosol] + H2O [cytosol] → 9-heptadecylenic acid [extracellular] + ADP [cytosol] + H+ [cytosol] + Pi [cytosol]. MAR00247, encoded by ABCA1.
- adrenic acid [extracellular] → adrenic acid [cytosol]. MAR00412, encoded by SLC27A6 or FABP3 or SLC27A1 or CD36 or SLC27A3 or FABP2 or FABP1 or FABP7 or FABP5 or SLC27A4 or FABP6 or FABP4 or FABP12 or FABP9.
- adrenic acid [cytosol] + ATP [cytosol] + H2O [cytosol] → ADP [cytosol] + adrenic acid [extracellular] + H+ [cytosol] + Pi [cytosol]. MAR00415, encoded by ABCA1.
- adrenic acid [extracellular] + Na+ [extracellular] → adrenic acid [cytosol] + Na+ [cytosol]. MAR08944 (EC 6.2.1.-), encoded by SLC27A6 or SLC27A1 or SLC27A3 or SLC27A4.
- behenic acid [extracellular] → behenic acid [cytosol]. MAR00312, encoded by SLC27A6 or FABP3 or SLC27A1 or CD36 or SLC27A3 or FABP2 or FABP1 or FABP7 or FABP5 or SLC27A4 or FABP6 or FABP4 or FABP12 or FABP9.
- ATP [cytosol] + behenic acid [cytosol] + H2O [cytosol] → ADP [cytosol] + behenic acid [extracellular] + H+ [cytosol] + Pi [cytosol]. MAR00317, encoded by ABCA1.
- cerotic acid [extracellular] → cerotic acid [cytosol]. MAR00340, encoded by SLC27A6 or FABP3 or SLC27A1 or CD36 or SLC27A3 or FABP2 or FABP1 or FABP7 or FABP5 or SLC27A4 or FABP6 or FABP4 or FABP12 or FABP9.
- ATP [cytosol] + cerotic acid [cytosol] + H2O [cytosol] → ADP [cytosol] + cerotic acid [extracellular] + H+ [cytosol] + Pi [cytosol]. MAR00343, encoded by ABCA1.
- cis-cetoleic acid [extracellular] → cis-cetoleic acid [cytosol]. MAR00322, encoded by SLC27A6 or FABP3 or SLC27A1 or CD36 or SLC27A3 or FABP2 or FABP1 or FABP7 or FABP5 or SLC27A4 or FABP6 or FABP4 or FABP12 or FABP9.
- ATP [cytosol] + cis-cetoleic acid [cytosol] + H2O [cytosol] → ADP [cytosol] + cis-cetoleic acid [extracellular] + H+ [cytosol] + Pi [cytosol]. MAR00325, encoded by ABCA1.
- cis-erucic acid [extracellular] → cis-erucic acid [cytosol]. MAR00318, encoded by SLC27A6 or FABP3 or SLC27A1 or CD36 or SLC27A3 or FABP2 or FABP1 or FABP7 or FABP5 or SLC27A4 or FABP6 or FABP4 or FABP12 or FABP9.
- ATP [cytosol] + cis-erucic acid [cytosol] + H2O [cytosol] → ADP [cytosol] + cis-erucic acid [extracellular] + H+ [cytosol] + Pi [cytosol]. MAR00321, encoded by ABCA1.
- cis-gondoic acid [extracellular] → cis-gondoic acid [cytosol]. MAR00292, encoded by SLC27A6 or FABP3 or SLC27A1 or CD36 or SLC27A3 or FABP2 or FABP1 or FABP7 or FABP5 or SLC27A4 or FABP6 or FABP4 or FABP12 or FABP9.
- ATP [cytosol] + cis-gondoic acid [cytosol] + H2O [cytosol] → ADP [cytosol] + cis-gondoic acid [extracellular] + H+ [cytosol] + Pi [cytosol]. MAR00295, encoded by ABCA1.
- ATP [cytosol] + cis-gondoic acid [extracellular] + H2O [cytosol] → ADP [cytosol] + cis-gondoic acid [cytosol] + H+ [cytosol] + Pi [cytosol]. Transport of 11-Cis-Eicosenoate, Active, encoded by SLC27A5 or SLC27A6 or SLC27A1 or SLC27A2 or SLC27A3 or SLC27A4. PMID 16868315, 17901542, 16357361, 17495600.
- cis-vaccenic acid [extracellular] → cis-vaccenic acid [cytosol]. MAR00258, encoded by SLC27A6 or FABP3 or SLC27A1 or CD36 or SLC27A3 or FABP2 or FABP1 or FABP7 or FABP5 or SLC27A4 or FABP6 or FABP4 or FABP12 or FABP9.
- ATP [cytosol] + cis-vaccenic acid [cytosol] + H2O [cytosol] → ADP [cytosol] + cis-vaccenic acid [extracellular] + H+ [cytosol] + Pi [cytosol]. MAR00261, encoded by ABCA1.
- DHA [extracellular] → DHA [cytosol]. MAR00376, encoded by SLC27A6 or FABP3 or SLC27A1 or CD36 or SLC27A3 or FABP2 or FABP1 or FABP7 or FABP5 or SLC27A4 or FABP6 or FABP4 or FABP12 or FABP9.
- ATP [cytosol] + DHA [cytosol] + H2O [cytosol] → ADP [cytosol] + DHA [extracellular] + H+ [cytosol] + Pi [cytosol]. MAR00379, encoded by ABCA1.
- DHA [extracellular] + Na+ [extracellular] → DHA [cytosol] + Na+ [cytosol]. MAR08945 (EC 6.2.1.-), encoded by SLC27A6 or SLC27A1 or SLC27A3 or SLC27A4.
- DPA [extracellular] → DPA [cytosol]. MAR00364, encoded by SLC27A6 or FABP3 or SLC27A1 or CD36 or SLC27A3 or FABP2 or FABP1 or FABP7 or FABP5 or SLC27A4 or FABP6 or FABP4 or FABP12 or FABP9.
- ATP [cytosol] + DPA [cytosol] + H2O [cytosol] → ADP [cytosol] + DPA [extracellular] + H+ [cytosol] + Pi [cytosol]. MAR00367, encoded by ABCA1.
- eicosanoate [extracellular] → eicosanoate [cytosol]. MAR00282, encoded by SLC27A6 or FABP3 or SLC27A1 or CD36 or SLC27A3 or FABP2 or FABP1 or FABP7 or FABP5 or SLC27A4 or FABP6 or FABP4 or FABP12 or FABP9.
- ATP [cytosol] + eicosanoate [cytosol] + H2O [cytosol] → ADP [cytosol] + eicosanoate [extracellular] + H+ [cytosol] + Pi [cytosol]. MAR00287, encoded by ABCA1.
- eicosanoate [extracellular] + Na+ [extracellular] → eicosanoate [cytosol] + Na+ [cytosol]. MAR08942 (EC 6.2.1.-), encoded by SLC27A6 or SLC27A1 or SLC27A3 or SLC27A4.
- ATP [cytosol] + CoA [cytosol] + eicosanoate [extracellular] → AMP [cytosol] + eicosanoyl-CoA [cytosol] + PPi [cytosol]. Uptake of Arachidate, no gene assigned. PMID 10518211, 20086080, 12856180, 26635907.
- eicosanoyl-CoA [cytosol] ⇌ eicosanoyl-CoA [peroxisome]. Fatty Acid Intracellular Transport, no gene assigned.
- elaidate [extracellular] → elaidate [cytosol]. MAR00266, encoded by SLC27A6 or FABP3 or SLC27A1 or CD36 or SLC27A3 or FABP2 or FABP1 or FABP7 or FABP5 or SLC27A4 or FABP6 or FABP4 or FABP12 or FABP9. PMID 12856180, 12883891, 11023036, 1554704, 18021224, 4553030, 793184, 8725559, 8781017, 12739169.
- ATP [cytosol] + elaidate [cytosol] + H2O [cytosol] → ADP [cytosol] + elaidate [extracellular] + H+ [cytosol] + Pi [cytosol]. MAR00269, encoded by ABCA1. PMID 16858612.
- EPA [extracellular] → EPA [cytosol]. MAR00360, encoded by SLC27A6 or FABP3 or SLC27A1 or CD36 or SLC27A3 or FABP2 or FABP1 or FABP7 or FABP5 or SLC27A4 or FABP6 or FABP4 or FABP12 or FABP9.
- ATP [cytosol] + EPA [cytosol] + H2O [cytosol] → ADP [cytosol] + EPA [extracellular] + H+ [cytosol] + Pi [cytosol]. MAR00363, encoded by ABCA1.
- EPA [cytosol] ⇌ EPA [peroxisome]. MAR02575, no gene assigned.
- EPA [cytosol] ⇌ EPA [nucleus]. MAR02564, no gene assigned.
- EPA + H+ + NADPH + O2 → (18R)-HEPE + H2O + NADP+ in the cytosol. MAR02585 (EC 1.14.99.1), encoded by PTGS2 or PTGS1.
- (18R)-HEPE [cytosol] + ATP [cytosol] + H2O [cytosol] → ADP [cytosol] + H+ [cytosol] + Pi [cytosol] + (18R)-HEPE [extracellular]. Transport (ATP-Dependent) into Extracellular Space (EC 3.6.3.44), encoded by ABCC1 or ABCC4. PMID 18353444, 23945567.
- EPA [cytosol] ⇌ EPA [endoplasmic reticulum]. MAR02569, no gene assigned.
- heneicosanoic acid [extracellular] → heneicosanoic acid [cytosol]. MAR00308, encoded by SLC27A6 or FABP3 or SLC27A1 or CD36 or SLC27A3 or FABP2 or FABP1 or FABP7 or FABP5 or SLC27A4 or FABP6 or FABP4 or FABP12 or FABP9.
- ATP [cytosol] + H2O [cytosol] + heneicosanoic acid [cytosol] → ADP [cytosol] + H+ [cytosol] + heneicosanoic acid [extracellular] + Pi [cytosol]. MAR00311, encoded by ABCA1.
- lauric acid [extracellular] → lauric acid [cytosol]. MAR00187, encoded by SLC27A6 or FABP3 or SLC27A1 or CD36 or SLC27A3 or FABP2 or FABP1 or FABP7 or FABP5 or SLC27A4 or FABP6 or FABP4 or FABP12 or FABP9. PMID 12856180, 12883891, 11023036, 1554704, 18021224, 4553030, 793184, 8725559, 8781017, 12739169.
- ATP [cytosol] + H2O [cytosol] + lauric acid [cytosol] → ADP [cytosol] + H+ [cytosol] + lauric acid [extracellular] + Pi [cytosol]. MAR00190, encoded by CA12 or CA2 or CA9 or CA14 or CA6 or CA1 or NAE1 or CA3 or ABCA1 or AP1G1 or CA4 or CA7 or CA5B or CA5A or CA13. PMID 16858612.
- lignocerate [extracellular] → lignocerate [cytosol]. MAR00330, encoded by SLC27A6 or FABP3 or SLC27A1 or CD36 or SLC27A3 or FABP2 or FABP1 or FABP7 or FABP5 or SLC27A4 or FABP6 or FABP4 or FABP12 or FABP9. PMID 12856180, 12883891, 11023036, 1554704, 18021224, 4553030, 793184, 8725559, 8781017, 12739169.
- ATP [cytosol] + H2O [cytosol] + lignocerate [cytosol] → ADP [cytosol] + H+ [cytosol] + lignocerate [extracellular] + Pi [cytosol]. MAR00335, encoded by ABCA1. PMID 16858612.
- lignocerate [extracellular] + Na+ [extracellular] → lignocerate [cytosol] + Na+ [cytosol]. MAR08946 (EC 6.2.1.-), encoded by SLC27A6 or SLC27A1 or SLC27A3 or SLC27A4.
- ATP [cytosol] + CoA [cytosol] + lignocerate [extracellular] → AMP [cytosol] + PPi [cytosol] + tetracosanoyl-CoA [cytosol]. Lignocerate Transport by FATP, encoded by SLC27A1 or SLC27A2.
- tetracosanoyl-CoA [cytosol] ⇌ tetracosanoyl-CoA [peroxisome]. MAR03019, encoded by ABCD1.
- ATP [cytosol] + H2O [cytosol] + tetracosanoyl-CoA [cytosol] → ADP [cytosol] + H+ [cytosol] + Pi [cytosol] + tetracosanoyl-CoA [peroxisome]. Transport of Lignocericyl Coenzyme A from Cytosol to Peroxisome., encoded by ABCD1 and ABCD2. PMID 17039367, 11248239, 18854420.
- linoleate [extracellular] → linoleate [cytosol]. MAR00396, encoded by SLC27A6 or FABP3 or SLC27A1 or CD36 or SLC27A3 or FABP2 or FABP1 or FABP7 or FABP5 or SLC27A4 or FABP6 or FABP4 or FABP12 or FABP9. PMID 12883891, 12856180, 11023036, 1554704, 18021224, 4553030, 793184, 8725559, 8781017, 12739169.
- ATP [cytosol] + H2O [cytosol] + linoleate [cytosol] → ADP [cytosol] + H+ [cytosol] + linoleate [extracellular] + Pi [cytosol]. MAR00399, encoded by ABCA1. PMID 16858612.
- ATP [cytosol] + CoA [cytosol] + linoleate [extracellular] → AMP [cytosol] + linoleoyl-CoA [cytosol] + PPi [cytosol]. Uptake of Linoleic Acid, encoded by SLC27A4. PMID 10518211, 20086080, 12856180, 26635907.
- ATP [cytosol] + H2O [cytosol] + linoleoyl-CoA [cytosol] → ADP [cytosol] + H+ [cytosol] + linoleoyl-CoA [peroxisome] + Pi [cytosol]. MAR03013, encoded by IDH3G or PDZD4 or ABCD1 or SLC6A8 or PNCK or SRPK3 or BCAP31. PMID 18619829.
- linoleoyl-CoA [cytosol] ⇌ linoleoyl-CoA [endoplasmic reticulum]. Transport Reaction (EC 2.3.1.15), no gene assigned. PMID 17466261.
- margaric acid [extracellular] → margaric acid [cytosol]. MAR00236, encoded by SLC27A6 or FABP3 or SLC27A1 or CD36 or SLC27A3 or FABP2 or FABP1 or FABP7 or FABP5 or SLC27A4 or FABP6 or FABP4 or FABP12 or FABP9.
- ATP [cytosol] + H2O [cytosol] + margaric acid [cytosol] → ADP [cytosol] + H+ [cytosol] + margaric acid [extracellular] + Pi [cytosol]. MAR00239, encoded by ABCA1.
- mead acid [extracellular] → mead acid [cytosol]. MAR00304, encoded by SLC27A6 or FABP3 or SLC27A1 or CD36 or SLC27A3 or FABP2 or FABP1 or FABP7 or FABP5 or SLC27A4 or FABP6 or FABP4 or FABP12 or FABP9.
- ATP [cytosol] + H2O [cytosol] + mead acid [cytosol] → ADP [cytosol] + H+ [cytosol] + mead acid [extracellular] + Pi [cytosol]. MAR00307, encoded by ABCA1.
- myristic acid [extracellular] → myristic acid [cytosol]. MAR00195, encoded by SLC27A6 or FABP3 or SLC27A1 or CD36 or SLC27A3 or FABP2 or FABP1 or FABP7 or FABP5 or SLC27A4 or FABP6 or FABP4 or FABP12 or FABP9. PMID 12856180, 12883891, 11023036, 1554704, 18021224, 4553030, 793184, 8725559, 8781017, 12739169.
- ATP [cytosol] + H2O [cytosol] + myristic acid [cytosol] → ADP [cytosol] + H+ [cytosol] + myristic acid [extracellular] + Pi [cytosol]. MAR00198, encoded by ABCA1. PMID 16858612.
- ATP [cytosol] + CoA [cytosol] + myristic acid [extracellular] → AMP [cytosol] + myristoyl-CoA [cytosol] + PPi [cytosol]. Uptake of Hexadecanoate, no gene assigned. PMID 10518211, 20086080, 12856180, 26635907.
- SMCFA-blood-pool → 0.125 butyrate + 0.125 decanoic acid + 0.125 heptylic acid + 0.125 hexanoic acid + 0.125 nonanoic acid + 0.125 octanoic acid + 0.125 undecylic acid + 0.125 valeric acid in the extracellular. MAR00017, no gene assigned.
- decanoic acid [extracellular] ⇌ decanoic acid [cytosol]. MAR00179, encoded by SLC27A6 or FABP3 or SLC27A1 or CD36 or SLC27A3 or FABP2 or FABP1 or FABP7 or FABP5 or SLC27A4 or FABP6 or FABP4 or FABP12 or FABP9. PMID 12856180, 12883891, 11023036, 1554704, 18021224, 4553030, 793184, 8725559, 8781017, 12739169.
- ATP [cytosol] + decanoic acid [cytosol] + H2O [cytosol] → ADP [cytosol] + decanoic acid [extracellular] + H+ [cytosol] + Pi [cytosol]. ATP-Binding Cassette (ABC) Tcdb:3.A.1.211.1 (EC 1.3.1.27), encoded by ABCA1. PMID 16858612.
- heptylic acid [extracellular] ⇌ heptylic acid [cytosol]. MAR00170, encoded by SLC27A6 or FABP3 or SLC27A1 or CD36 or SLC27A3 or FABP2 or FABP1 or FABP7 or FABP5 or SLC27A4 or FABP6 or FABP4 or FABP12 or FABP9.
- hexanoic acid [extracellular] ⇌ hexanoic acid [cytosol]. MAR00167, encoded by SLC27A6 or FABP3 or SLC27A1 or CD36 or SLC27A3 or FABP2 or FABP1 or FABP7 or FABP5 or SLC27A4 or FABP6 or FABP4 or FABP12 or FABP9.
- hexanoic acid [mitochondria] ⇌ hexanoic acid [cytosol]. Transport of Hexanoate (N-C6:0), Mitochondrial, no gene assigned.
- hexanoic acid [peroxisome] ⇌ hexanoic acid [cytosol]. Transport of Hexanoate (N-C6:0), Peroxisome, no gene assigned.
- nonanoic acid [extracellular] ⇌ nonanoic acid [cytosol]. MAR00176, encoded by SLC27A6 or FABP3 or SLC27A1 or CD36 or SLC27A3 or FABP2 or FABP1 or FABP7 or FABP5 or SLC27A4 or FABP6 or FABP4 or FABP12 or FABP9.
- octanoic acid [extracellular] ⇌ octanoic acid [cytosol]. MAR00173, encoded by SLC27A6 or FABP3 or SLC27A1 or CD36 or SLC27A3 or FABP2 or FABP1 or FABP7 or FABP5 or SLC27A4 or FABP6 or FABP4 or FABP12 or FABP9.
- undecylic acid [extracellular] ⇌ undecylic acid [cytosol]. MAR00183, encoded by SLC27A6 or FABP3 or SLC27A1 or CD36 or SLC27A3 or FABP2 or FABP1 or FABP7 or FABP5 or SLC27A4 or FABP6 or FABP4 or FABP12 or FABP9.
- valeric acid [extracellular] ⇌ valeric acid [cytosol]. MAR00164, encoded by SLC27A6 or FABP3 or SLC27A1 or CD36 or SLC27A3 or FABP2 or FABP1 or FABP7 or FABP5 or SLC27A4 or FABP6 or FABP4 or FABP12 or FABP9.
- cholesterol-ester pool [extracellular] → cholesterol-ester pool [lysosome]. MAR00019, encoded by SCARB1.
- cholesterol-ester pool [lysosome] → cholesterol-ester pool [endoplasmic reticulum]. MAR03597, no gene assigned.
- cholesterol-ester pool [cytosol] ⇌ cholesterol-ester pool [endoplasmic reticulum]. MAR00020, no gene assigned.
- (3R)-phytanic acid [extracellular] ⇌ (3R)-phytanic acid [cytosol]. MAR00440 (EC 1.14.99.1), no gene assigned.
- (3R)-phytanic acid [cytosol] → (3R)-phytanic acid [peroxisome]. MAR03478, no gene assigned.
- ATP [cytosol] + bile-PC pool [cytosol] + H2O [cytosol] → ADP [cytosol] + bile-PC pool [extracellular] + H+ [cytosol] + Pi [cytosol]. MAR00470, encoded by ABCB4. PMID 12663868, 16622704, 17404808.
- glucosylceramide pool [cytosol] ⇌ glucosylceramide pool [extracellular]. MAR00770, encoded by GLTP.
- ATP [Golgi apparatus] + glucosylceramide pool [extracellular] + H2O [Golgi apparatus] → ADP [Golgi apparatus] + glucosylceramide pool [Golgi apparatus] + H+ [Golgi apparatus] + Pi [Golgi apparatus]. Endocytosis of Glucosylceramide, no gene assigned.
- glucosylceramide pool [cytosol] ⇌ glucosylceramide pool [Golgi apparatus]. MAR08146, encoded by CERT1.
- glucosylceramide pool [Golgi apparatus] → glucosylceramide pool [extracellular]. Vesicle Transport of Glucosylceramide from Golgi to Extracellular, no gene assigned.
- ATP [lysosome] + glucosylceramide pool [extracellular] + H2O [lysosome] → ADP [lysosome] + glucosylceramide pool [lysosome] + H+ [lysosome] + Pi [lysosome]. Endocytosis of Glucosylceramide, no gene assigned.
- glucosylceramide pool [cytosol] ⇌ glucosylceramide pool [lysosome]. MAR00769, no gene assigned.
- sphingosine-1-phosphate [cytosol] ⇌ sphingosine-1-phosphate [extracellular]. MAR00782, no gene assigned.
- D-lactate [extracellular] + H+ [extracellular] → D-lactate [cytosol] + H+ [cytosol]. MAR03858, encoded by SLC16A8 or SLC16A6 or SLC16A7 or SLC16A3 or SLC16A1 or SLC16A4 or SLC16A5.
- D-lactate [cytosol] + H+ [cytosol] ⇌ D-lactate [mitochondria] + H+ [mitochondria]. MAR08513, encoded by SLC16A1.
- O2- [cytosol] ⇌ O2- [extracellular]. MAR03959, no gene assigned.
- ATP + H2O → ADP + H+ + Pi in the cytosol. ATP phosphohydrolase, no gene assigned.
- pyridoxal [cytosol] ⇌ pyridoxal [extracellular]. MAR04062, no gene assigned. PMID 14977409, 4469603.
- pyridoxal-phosphate [cytosol] ⇌ pyridoxal-phosphate [extracellular]. MAR04063, no gene assigned. PMID 14977409.
- xanthurenate [cytosol] ⇌ xanthurenate [extracellular]. MAR04249, no gene assigned. PMID 18124509, 6027578.
- methylimidazoleacetic acid [cytosol] ⇌ methylimidazoleacetic acid [extracellular]. MAR04432, no gene assigned.
- adenine [cytosol] ⇌ adenine [extracellular]. MAR04847, encoded by SLC29A2. PMID 12838422, 168203, 3728675, 8438778, 12006583, 14747464, 16595656, 17187757, 17279066, 6778226, 7479738, 7419607, 1260500.
- NH3 [cytosol] ⇌ NH3 [extracellular]. MAR04873, encoded by RHAG. PMID 3888072.
- uracil [cytosol] ⇌ uracil [extracellular]. MAR04882, encoded by SLC29A2. PMID 12838422, 168203, 3728675, 8438778, 12006583, 14747464, 16595656, 17187757, 17279066, 6778226, 7479738, 7419607, 1260500.
- H2O [cytosol] ⇌ H2O [extracellular]. MAR04885, encoded by AQP6 or SLC5A1 or AQP8 or AQP10 or AQP5 or AQP7 or AQP3 or AQP2 or AQP4 or AQP1. PMID 3888072, 4684694.
- O2 [cytosol] ⇌ O2 [extracellular]. MAR04896, no gene assigned.
- 3 Na+ [extracellular] + Pi [extracellular] → 3 Na+ [cytosol] + Pi [cytosol]. MAR04910, encoded by SLC17A2 or SLC17A3 or SLC17A1 or SLC34A1 or SLC17A4 or SLC34A2 or SLC20A1 or SLC20A2. PMID 12750889, 12759754, 12806205, 12811560.
- 2 Na+ [extracellular] + Pi [extracellular] → 2 Na+ [cytosol] + Pi [cytosol]. MAR04912, encoded by SLC20A1 or SLC20A2 or SLC34A3.
- CO2 [cytosol] ⇌ CO2 [extracellular]. MAR04919, no gene assigned. PMID 3888072, 911815.
- 3 Na+ [extracellular] + succinate [extracellular] → 3 Na+ [cytosol] + succinate [cytosol]. MAR04938, encoded by SLC13A3. PMID 12739168, 12915942.
- 2 Na+ [extracellular] + succinate [extracellular] → 2 Na+ [cytosol] + succinate [cytosol]. MAR04939, encoded by SLC13A2.
- acetaldehyde [cytosol] ⇌ acetaldehyde [extracellular]. MAR04948, no gene assigned.
- urea [cytosol] ⇌ urea [extracellular]. MAR04949, encoded by AQP9 or SLC14A2 or SLC14A1. PMID 10505683, 10747366, 11546670, 12571750, 12856182, 8514890, 9124577.
- H2O [cytosol] + urea [cytosol] ⇌ H2O [extracellular] + urea [extracellular]. MAR08861, encoded by SLC14A2 or SLC14A1.
- nicotinamide [cytosol] ⇌ nicotinamide [extracellular]. MAR04969, no gene assigned. PMID 17928533.
- thymine [cytosol] ⇌ thymine [extracellular]. MAR04980, encoded by SLC29A2. PMID 12838422, 168203, 3728675, 8438778, 12006583, 14747464, 16595656, 17187757, 17279066, 6778226, 7479738, 7419607, 1260500.
- guanine [cytosol] ⇌ guanine [extracellular]. MAR04985, encoded by SLC29A2. PMID 12838422, 168203, 3728675, 8438778, 12006583, 14747464, 16595656, 17187757, 17279066, 6778226, 7479738, 7419607, 1260500.
- H2S [cytosol] ⇌ H2S [extracellular]. MAR04990, no gene assigned.
- pyridoxine [cytosol] ⇌ pyridoxine [extracellular]. MAR04993, no gene assigned. PMID 14977409.
- spermidine [cytosol] ⇌ spermidine [extracellular]. MAR04994, encoded by SLC22A1. PMID 1526979.
- glucosamine [extracellular] → glucosamine [cytosol]. MAR04996, encoded by SLC2A1 or SLC2A2 or SLC2A4. PMID 12750891.
- ethanol [cytosol] ⇌ ethanol [extracellular]. MAR05000, no gene assigned.
- ribitol [cytosol] ⇌ ribitol [extracellular]. MAR05002, no gene assigned. PMID 15234337.
- bilirubin [extracellular] + Na+ [extracellular] → bilirubin [cytosol] + Na+ [cytosol]. MAR05005, encoded by CP. PMID 11023036, 1554704, 18021224, 4553030, 8725559.
- NO [cytosol] ⇌ NO [extracellular]. MAR05009, no gene assigned.
- pyridoxamine [cytosol] ⇌ pyridoxamine [extracellular]. MAR05010, no gene assigned. PMID 14977409.
- methylglyoxal [cytosol] ⇌ methylglyoxal [extracellular]. MAR05011, no gene assigned.
- D-3-amino-isobutanoate [cytosol] → D-3-amino-isobutanoate [extracellular]. MAR05020, no gene assigned.
- NH4+ [cytosol] ⇌ NH4+ [extracellular]. MAR05023, encoded by RHAG.
- albumin [cytosol] ⇌ albumin [extracellular]. MAR05198, no gene assigned. PMID 15843442, 2396980, 3578517, 9160046.
- albumin [extracellular] → albumin [lysosome]. MAR05197, no gene assigned. PMID 15843442, 2396980, 3578517, 9160046.
- antichymotrypsin [cytosol] ⇌ antichymotrypsin [extracellular]. MAR05200, no gene assigned.
- antichymotrypsin [extracellular] → antichymotrypsin [lysosome]. MAR05199, no gene assigned.
- antitrypsin [cytosol] ⇌ antitrypsin [extracellular]. MAR05202, no gene assigned. PMID 12023832, 15843442, 2396980, 3578517, 7544533, 9160046.
- antitrypsin [extracellular] → antitrypsin [lysosome]. MAR05201, no gene assigned. PMID 12023832, 15843442, 2396980, 3578517, 7544533, 9160046.
- apoA1 [cytosol] ⇌ apoA1 [extracellular]. MAR05206, no gene assigned. PMID 15976321, 16680030.
- apoA1 [extracellular] → apoA1 [lysosome]. MAR05204, no gene assigned. PMID 12006608.
- fibrinogen [cytosol] ⇌ fibrinogen [extracellular]. MAR05213, no gene assigned. PMID 10766195, 11460506, 18676163, 2695254.
- fibrinogen [extracellular] → fibrinogen [lysosome]. MAR05212, no gene assigned. PMID 10766195, 11460506, 18676163, 2695254.
- haptoglobin [cytosol] ⇌ haptoglobin [extracellular]. MAR05215, no gene assigned.
- haptoglobin [extracellular] → haptoglobin [lysosome]. MAR05214, no gene assigned.
- plasminogen [cytosol] ⇌ plasminogen [extracellular]. MAR05216, no gene assigned.
- plasminogen [extracellular] → plasminogen [lysosome]. MAR05217, no gene assigned.
- prothrombin [cytosol] ⇌ prothrombin [extracellular]. MAR05219, no gene assigned.
- prothrombin [extracellular] → prothrombin [lysosome]. MAR05218, no gene assigned.
- MAM00186c [cytosol] ⇌ MAM00186e [extracellular]. MAR05221, no gene assigned.
- MAM00186e [extracellular] → MAM00186l [lysosome]. MAR05220, no gene assigned.
- LPL [cytosol] ⇌ LPL [extracellular]. MAR05231, no gene assigned.
- HDL remnant [extracellular] → HDL remnant [lysosome]. MAR05232, no gene assigned.
- HDL [endoplasmic reticulum] → HDL [extracellular]. MAR05236, no gene assigned.
- LDL remnant [extracellular] → LDL remnant [lysosome]. MAR05237, no gene assigned.
- LDL [endoplasmic reticulum] → LDL [extracellular]. MAR05240, no gene assigned.
- chylomicron remnant [extracellular] → chylomicron remnant [lysosome]. MAR05246, encoded by LDLR.
- methanol [cytosol] ⇌ methanol [extracellular]. MAR05296, no gene assigned.
- ATP [cytosol] ⇌ ATP [extracellular]. MAR05303, no gene assigned. PMID 10913128, 11147574, 11557556, 12269403, 14613890, 15210701, 15958381, 17124168, 179827, 18697206, 3031070, 3244197, 9305892.
- ATP [cytosol] + H2O [cytosol] + 2 K+ [extracellular] + 3 Na+ [cytosol] → ADP [cytosol] + H+ [cytosol] + 2 K+ [cytosol] + 3 Na+ [extracellular] + Pi [cytosol]. MAR05429, encoded by (ATP1B4 and FXYD2 and ATP1A1) or (ATP1A2 and ATP1B2 and FXYD2) or (ATP1A2 and ATP1B3 and FXYD2) or (ATP1B4 and ATP1A3 and FXYD2) or (ATP1A3 and FXYD2 and ATP1B1) or (ATP1A3 and ATP1B2 and FXYD2) or (ATP1B3 and ATP1A3 and FXYD2) or (ATP1B4 and ATP1A4 and FXYD2) or (ATP1A4 and FXYD2 and ATP1B1) or (ATP1B2 and ATP1A4 and FXYD2) or (ATP1B3 and ATP1A4 and FXYD2) or (FXYD2 and ATP1B1 and ATP1A1) or (ATP1B2 and FXYD2 and ATP1A1) or (ATP1B3 and FXYD2 and ATP1A1) or (ATP1A2 and ATP1B4 and FXYD2) or (ATP1A2 and FXYD2 and ATP1B1). PMID 2835623, 6258180.
- H+ [cytosol] + Na+ [extracellular] → H+ [extracellular] + Na+ [cytosol]. MAR05430, encoded by SLC9A3 or SLC9A1 or SLC9A2 or SLC9A5 or SLC9A4 or SLC9A9.
- K+ [cytosol] → K+ [extracellular]. MAR05433, encoded by (ABCC8 and KCNJ8) or (ABCC9 and KCNJ8) or (ABCC8 and KCNJ11) or (ABCC9 and KCNJ11).
- 2 Na+ [extracellular] + taurolithocholate [extracellular] → 2 Na+ [cytosol] + taurolithocholate [cytosol]. MAR05435, encoded by SLC10A1 or SLC10A2. PMID 11076396, 11819755, 17404808, 6384004.
- taurolithocholate [cytosol] ⇌ taurolithocholate [peroxisome]. Transprot of Taurolithocholate, Peroxisomal, no gene assigned.
- glycolithocholate [extracellular] + 2 Na+ [extracellular] → glycolithocholate [cytosol] + 2 Na+ [cytosol]. MAR05436, encoded by SLC10A1 or SLC10A2. PMID 11076396, 11819755, 17404808, 6384004.
- 2 Na+ [extracellular] + tauroursodeoxycholate [extracellular] → 2 Na+ [cytosol] + tauroursodeoxycholate [cytosol]. MAR05437, encoded by SLC10A1 or SLC10A2. PMID 11076396, 11819755, 17404808, 6384004.